Fructose and mannose metabolism in Acetohalobium arabaticum (strain ATCC 49924 / DSM 5501 / Z-7288)
Subsystem of Path2Models BMID000000140418, a genome-scale metabolic model of Acetohalobium arabaticum (strain ATCC 49924 / DSM 5501 / Z-7288). It holds 14 reactions and 19 genes.
The model assigns no subsystems; reactions are grouped by the KEGG pathway of their KEGG reaction, so a group may be only a fragment of its pathway. Arrows are two-way because the pipeline did not curate directions.

reaction | equation | compartment | EC | gene rule | PMID
MNXR2184_i: D-fructose-1,6-bisphosphate D-glyceraldehyde-3-phosphate-lyase (glycerone-phosphate-forming) | D-fructofuranose 1,6-bisphosphate(4-) ⇌ D-glyceraldehyde 3-phosphate + glycerone phosphate | intracellular | 4.1.2.13 | Acear_2239 or MetaCyc_GHPK_2322_MONOMER | -
MNXR5115_i: D-glyceraldehyde-3-phosphate aldose-ketose-isomerase | glycerone phosphate ⇌ D-glyceraldehyde 3-phosphate | intracellular | 5.3.1.1 | Acear_0324 or MetaCyc_GHPK_351_MONOMER | -
MNXR2185_i: D-Fructose 1-phosphate D-glyceraldehyde-3-phosphate-lyase | D-glyceraldehyde + glycerone phosphate ⇌ D-fructofuranose 1-phosphate(2-) | intracellular | 4.1.2.13 | Acear_2239 or MetaCyc_GHPK_2322_MONOMER | -
MNXR2301_i: ATP:D-fructose-1-phosphate 6-phosphotransferase | H(+) + D-fructofuranose 1,6-bisphosphate(4-) + ADP ⇌ ATP + D-fructofuranose 1-phosphate(2-) | intracellular | 2.7.1.56 | Acear_0292 or Acear_0447 | -
MNXR39694_i: ATP:D-fructose-6-phosphate 1-phosphotransferase | H(+) + D-fructofuranose 1,6-bisphosphate(4-) + ADP ⇌ ATP + beta-D-fructofuranose 6-phosphate(2-) | intracellular | 2.7.1.11 | Acear_1861 or Acear_0687 or MetaCyc_GHPK_1943_MONOMER | -
MNXR39683_i: D-Fructose-1,6-bisphosphate 1-phosphohydrolase | H2O + D-fructofuranose 1,6-bisphosphate(4-) ⇌ beta-D-fructofuranose 6-phosphate(2-) + phosphate | intracellular | 3.1.3.11 | Acear_0687 or Acear_1861 or MetaCyc_GHPK_734_MONOMER | -
MNXR35641_i: D-mannose-6-phosphate aldose-ketose-isomerase | beta-D-fructofuranose 6-phosphate(2-) ⇌ D-mannopyranose 6-phosphate(2-) | intracellular | 5.3.1.8 | Acear_2142 or MetaCyc_GHPK_243_MONOMER or MetaCyc_GHPK_2226_MONOMER | -
MNXR15097_i: Protein-N(pai)-phosphohistidine:sugar N(pai)-phosphotransferase | 2 H(+) + D-mannopyranose 6-phosphate(2-) + Protein histidine ⇌ D-mannopyranose + Protein N(pi)-phospho-L-histidine | intracellular | 2.7.1.69 | Acear_0313 | -
MNXR2949_i: ATP:D-mannose 6-phosphotransferase | H(+) + D-mannopyranose 6-phosphate(2-) + ADP ⇌ D-mannopyranose + ATP | intracellular | 2.7.1.1, 2.7.1.7 | Acear_0313 | -
MNXR4351_i: D-mannose 6-phosphate 1,6-phosphomutase | alpha-D-mannose 1-phosphate(2-) ⇌ D-mannopyranose 6-phosphate(2-) | intracellular | 5.4.2.8 | Acear_0312 or MetaCyc_GHPK_2227_MONOMER | -
MNXR39690_i: diphosphate:D-fructose-6-phosphate 1-phosphotransferase | H(+) + D-fructofuranose 1,6-bisphosphate(4-) + phosphate ⇌ diphosphate(3-) + beta-D-fructofuranose 6-phosphate(2-) | intracellular | 2.7.1.90 | Acear_0687 or Acear_1861 | -
MNXR35952_i: ATP:D-fructose 6-phosphotransferase | H(+) + ADP + beta-D-fructofuranose 6-phosphate(2-) ⇌ beta-D-fructofuranose + ATP | intracellular | 2.7.1.1, 2.7.1.4 | MetaCyc_GHPK_333_MONOMER | -
MNXR3412_i: GTP:alpha-D-mannose-1-phosphate guanylyltransferase | H(+) + GTP + alpha-D-mannose 1-phosphate(2-) ⇌ diphosphate(3-) + GDP-alpha-D-mannose | intracellular | 2.7.7.13 | Acear_0312 or Acear_2144 or MetaCyc_GHPK_2228_MONOMER | -
MNXR55693_i: GDP:D-mannose-1-phosphate guanylyltransferase | H(+) + GDP-alpha-D-mannose + phosphate ⇌ H(+) + GDP(2-) + alpha-D-mannose 1-phosphate(2-) | intracellular | 2.7.7.22 | Acear_0312 or Acear_2144 | -

Genes: Acear_2239, MetaCyc_GHPK_2322_MONOMER, Acear_0324, MetaCyc_GHPK_351_MONOMER, Acear_1861, Acear_0687, MetaCyc_GHPK_1943_MONOMER, MetaCyc_GHPK_734_MONOMER, Acear_0313, Acear_2142, MetaCyc_GHPK_243_MONOMER, MetaCyc_GHPK_2226_MONOMER, Acear_0312, MetaCyc_GHPK_2227_MONOMER, Acear_2144, MetaCyc_GHPK_2228_MONOMER, Acear_0292, Acear_0447, MetaCyc_GHPK_333_MONOMER